Transport, Inner Membrane in Gordonia terrae
Subsystem of KBase model GCF_001698225.1, a genome-scale metabolic model of Gordonia terrae. It holds 35 reactions and 45 genes.
The model file names no subsystems; reactions are grouped by the subsystem or pathway that their identifiers have in BiGG, VMH, KEGG or MetaCyc, so a group may be only a fragment of its pathway.

1. D-glucosamine transport via PEP:Pyr PTS (rxn05569_c0)
   Phosphoenolpyruvate [cytosol] + GLUM [extracellular space] <-> Pyruvate [cytosol] + D-Glucosamine phosphate [cytosol]
   Genes: BCM27_RS11450

2. D-fructose transport via PEP:Pyr PTS (rxn05560_c0)
   Phosphoenolpyruvate [cytosol] + D-Fructose [extracellular space] <-> Pyruvate [cytosol] + D-fructose-1-phosphate [cytosol]
   Genes: BCM27_RS11450 and BCM27_RS11435

3. mannitol transport via PEP:Pyr PTS (rxn05617_c0)
   Phosphoenolpyruvate [cytosol] + D-Mannitol [extracellular space] <-> Pyruvate [cytosol] + D-mannitol-1-phosphate [cytosol]
   Genes: BCM27_RS11450

4. maltose transport via PEP:Pyr PTS (rxn05607_c0)
   Phosphoenolpyruvate [cytosol] + Maltose [extracellular space] <-> Pyruvate [cytosol] + maltose-6-phosphate [cytosol]
   Genes: BCM27_RS11450

5. sucrose transport via PEP:Pyr PTS (rxn05655_c0)
   Phosphoenolpyruvate [cytosol] + Sucrose [extracellular space] <-> Pyruvate [cytosol] + 6-Phosphosucrose [cytosol]
   Genes: BCM27_RS11450

6. Galactitol transport via PEP:Pyr PTS (rxn05567_c0)
   Phosphoenolpyruvate [cytosol] + Dulcose [extracellular space] <-> Pyruvate [cytosol] + Galactitol 1-phosphate [cytosol]
   Genes: BCM27_RS11450

7. N-Acetyl-D-glucosamine transport via PEP:Pyr PTS (rxn05485_c0)
   Phosphoenolpyruvate [cytosol] + N-Acetyl-D-glucosamine [extracellular space] <-> Pyruvate [cytosol] + N-Acetyl-D-glucosamine 6-phosphate [cytosol]
   Genes: BCM27_RS11450

8. arbutin transport via PEP:Pyr PTS (rxn05501_c0)
   Phosphoenolpyruvate [cytosol] + Ursin [extracellular space] <-> Pyruvate [cytosol] + Arbutin-6P [cytosol]
   Genes: BCM27_RS11450

9. D-sorbitol transport via PEP:Pyr PTS (rxn10184_c0)
   Phosphoenolpyruvate [cytosol] + Sorbitol [extracellular space] <-> Pyruvate [cytosol] + Sorbitol 6-phosphate [cytosol]
   Genes: BCM27_RS11450

10. D-mannose transport via PEP:Pyr PTS (rxn05610_c0)
   Phosphoenolpyruvate [cytosol] + D-Mannose [extracellular space] <-> Pyruvate [cytosol] + D-mannose-6-phosphate [cytosol]
   Genes: BCM27_RS11450

11. D-glucose transport via PEP:Pyr PTS (rxn05226_c0)
   D-Glucose [extracellular space] + Phosphoenolpyruvate [cytosol] <-> Pyruvate [cytosol] + D-glucose-6-phosphate [cytosol]
   Genes: BCM27_RS11450

12. trehalose transport via PEP:Pyr PTS (rxn02005_c0)
   Phosphoenolpyruvate [cytosol] + TRHL [extracellular space] <-> Pyruvate [cytosol] + Trehalose 6-phosphate [cytosol]
   Genes: BCM27_RS11450

13. ATP phosphohydrolase (glycerol-3-phosphate-importing) (rxn05158_c0), EC 3.6.3.20, 7.6.2.j
   H2O [cytosol] + ATP [cytosol] + Glycerol-3-phosphate [extracellular space] -> ADP [cytosol] + Phosphate [cytosol] + H+ [cytosol] + Glycerol-3-phosphate [cytosol]
   Genes: BCM27_RS18695 or BCM27_RS18700 or BCM27_RS18705 or BCM27_RS18710

14. nonpolar-amino-acid-transporting ATPase (rxn05161_c0), EC 3.6.3.22
   H2O [cytosol] + ATP [cytosol] + L-Leucine [extracellular space] -> ADP [cytosol] + Phosphate [cytosol] + H+ [cytosol] + L-Leucine [cytosol]
   Genes: (BCM27_RS22645 and BCM27_RS04755 and BCM27_RS14635 and BCM27_RS13160) or (BCM27_RS24315 and BCM27_RS14640) or BCM27_RS14625 or (BCM27_RS14630 and BCM27_RS22640 and BCM27_RS24325) or (BCM27_RS14620 and BCM27_RS22635 and BCM27_RS24330)

15. arginine/ornithine antiporter (rxn10131_c0)
   L-Arginine [extracellular space] + Ornithine [cytosol] <-> L-Arginine [cytosol] + Ornithine [extracellular space]
   Genes: BCM27_RS23610 and BCM27_RS01225

16. nonpolar-amino-acid-transporting ATPase (rxn05219_c0), EC 3.6.3.22
   H2O [cytosol] + ATP [cytosol] + L-Methionine [extracellular space] -> ADP [cytosol] + Phosphate [cytosol] + L-Methionine [cytosol] + H+ [cytosol]
   Genes: BCM27_RS08345 and BCM27_RS08340

17. ethanesulfonate transport via ABC system (rxn05552_c0)
   H2O [cytosol] + ATP [cytosol] + ethanesulfonate [extracellular space] -> ADP [cytosol] + Phosphate [cytosol] + H+ [cytosol] + ethanesulfonate [cytosol]
   Genes: BCM27_RS21215 and BCM27_RS19855 and BCM27_RS21210 and BCM27_RS15065 and BCM27_RS19850 and BCM27_RS17460 and BCM27_RS02580 and BCM27_RS21185 and BCM27_RS17470 and BCM27_RS17465

18. ATP phosphohydrolase (taurine-importing) (rxn05172_c0), EC 3.6.3.36, 3.A.1.17.-
   H2O [cytosol] + ATP [cytosol] + Taurine [extracellular space] -> ADP [cytosol] + Phosphate [cytosol] + H+ [cytosol] + Taurine [cytosol]
   Genes: (BCM27_RS21215 and BCM27_RS19855 and BCM27_RS21210 and BCM27_RS15065 and BCM27_RS19850 and BCM27_RS17460 and BCM27_RS02580 and BCM27_RS21185 and BCM27_RS17470 and BCM27_RS17465) or BCM27_RS19870 or BCM27_RS07385

19. spermidine transport via ABC system (rxn05175_c0), EC 3.6.3.31
   H2O [cytosol] + ATP [cytosol] + Spermidine [extracellular space] -> ADP [cytosol] + Phosphate [cytosol] + H+ [cytosol] + Spermidine [cytosol]
   Genes: BCM27_RS14710

20. D-methionine transport via ABC system (rxn05183_c0), EC 7.4.2.j
   H2O [cytosol] + ATP [cytosol] + D-Methionine [extracellular space] -> ADP [cytosol] + Phosphate [cytosol] + H+ [cytosol] + D-Methionine [cytosol]
   Genes: BCM27_RS08345 and BCM27_RS08340

21. putrescine transport via ABC system (rxn05163_c0), EC 3.6.3.31
   H2O [cytosol] + ATP [cytosol] + Putrescine [extracellular space] -> ADP [cytosol] + Phosphate [cytosol] + H+ [cytosol] + Putrescine [cytosol]
   Genes: BCM27_RS14710

22. ATP phosphohydrolase (disaccharide-importing) (rxn05608_c0), EC 3.6.3.18
   H2O [cytosol] + ATP [cytosol] + Amylotriose [extracellular space] -> ADP [cytosol] + Phosphate [cytosol] + H+ [cytosol] + Amylotriose [cytosol]
   Genes: BCM27_RS09725 and BCM27_RS09735

23. Maltose-ABC transport (rxn05170_c0), EC 3.6.3.18, 3.6.3.19, 3.A.1.1.-
   H2O [cytosol] + ATP [cytosol] + Maltose [extracellular space] -> ADP [cytosol] + Phosphate [cytosol] + H+ [cytosol] + Maltose [cytosol]
   Genes: BCM27_RS09725 and BCM27_RS09735

24. Isethionate transport via ABC system (rxn05594_c0)
   H2O [cytosol] + ATP [cytosol] + Isethionate [extracellular space] -> ADP [cytosol] + Phosphate [cytosol] + H+ [cytosol] + Isethionate [cytosol]
   Genes: BCM27_RS21215 and BCM27_RS19855 and BCM27_RS21210 and BCM27_RS15065 and BCM27_RS19850 and BCM27_RS17460 and BCM27_RS02580 and BCM27_RS21185 and BCM27_RS17470 and BCM27_RS17465

25. butanesulfonate transport via ABC system (rxn05512_c0)
   H2O [cytosol] + ATP [cytosol] + butanesulfonate [extracellular space] -> ADP [cytosol] + Phosphate [cytosol] + H+ [cytosol] + butanesulfonate [cytosol]
   Genes: BCM27_RS21215 and BCM27_RS19855 and BCM27_RS21210 and BCM27_RS15065 and BCM27_RS19850 and BCM27_RS17460 and BCM27_RS02580 and BCM27_RS21185 and BCM27_RS17470 and BCM27_RS17465

26. Glycine betaine transport via ABC system (rxn05181_c0), EC 3.A.1.12.-
   H2O [cytosol] + ATP [cytosol] + BET [extracellular space] -> ADP [cytosol] + Phosphate [cytosol] + H+ [cytosol] + BET [cytosol]
   Genes: BCM27_RS08135

27. nonpolar-amino-acid-transporting ATPase (rxn05165_c0), EC 3.6.3.22
   H2O [cytosol] + ATP [cytosol] + L-Proline [extracellular space] -> ADP [cytosol] + Phosphate [cytosol] + H+ [cytosol] + L-Proline [cytosol]
   Genes: BCM27_RS08135

28. monosaccharide-transporting ATPase (rxn05160_c0), EC 3.6.3.17
   H2O [cytosol] + ATP [cytosol] + D-Ribose [extracellular space] -> ADP [cytosol] + Phosphate [cytosol] + H+ [cytosol] + D-Ribose [cytosol]
   Genes: BCM27_RS20720

29. sulfoacetate transport via ABC system (rxn05656_c0)
   H2O [cytosol] + ATP [cytosol] + Sulfoacetate [extracellular space] -> ADP [cytosol] + Phosphate [cytosol] + H+ [cytosol] + Sulfoacetate [cytosol]
   Genes: BCM27_RS21215 and BCM27_RS19855 and BCM27_RS21210 and BCM27_RS15065 and BCM27_RS19850 and BCM27_RS17460 and BCM27_RS21185 and BCM27_RS02580 and BCM27_RS17470 and BCM27_RS17465

30. maltohexaose transport via ABC system (rxn10174_c0)
   H2O [cytosol] + ATP [cytosol] + Maltohexaose [extracellular space] -> ADP [cytosol] + Phosphate [cytosol] + H+ [cytosol] + Maltohexaose [cytosol]
   Genes: BCM27_RS09735 or BCM27_RS09725

31. nonpolar-amino-acid-transporting ATPase (rxn05179_c0), EC 3.6.3.22
   H2O [cytosol] + ATP [cytosol] + L-Isoleucine [extracellular space] -> ADP [cytosol] + Phosphate [cytosol] + H+ [cytosol] + L-Isoleucine [cytosol]
   Genes: (BCM27_RS22645 and BCM27_RS04755 and BCM27_RS14635 and BCM27_RS13160) or (BCM27_RS24315 and BCM27_RS14640) or BCM27_RS14625 or (BCM27_RS14630 and BCM27_RS22640 and BCM27_RS24325) or (BCM27_RS14620 and BCM27_RS22635 and BCM27_RS24330)

32. methanesulfonate transport via ABC system (rxn05621_c0)
   H2O [cytosol] + ATP [cytosol] + methanesulfonate [extracellular space] -> ADP [cytosol] + Phosphate [cytosol] + H+ [cytosol] + methanesulfonate [cytosol]
   Genes: BCM27_RS21215 and BCM27_RS19855 and BCM27_RS15065 and BCM27_RS21210 and BCM27_RS19850 and BCM27_RS17460 and BCM27_RS02580 and BCM27_RS21185 and BCM27_RS17470 and BCM27_RS17465

33. ATP phosphohydrolase (polar-amino-acid-importing) (rxn05155_c0), EC 3.6.3.21, 7.4.2.1
   H2O [cytosol] + ATP [cytosol] + L-Glutamine [extracellular space] -> ADP [cytosol] + Phosphate [cytosol] + L-Glutamine [cytosol] + H+ [cytosol]
   Genes: BCM27_RS14600 and BCM27_RS22760

34. nonpolar-amino-acid-transporting ATPase (rxn05168_c0), EC 3.6.3.22
   H2O [cytosol] + ATP [cytosol] + L-Valine [extracellular space] -> ADP [cytosol] + Phosphate [cytosol] + H+ [cytosol] + L-Valine [cytosol]
   Genes: (BCM27_RS22645 and BCM27_RS04755 and BCM27_RS14635 and BCM27_RS13160) or (BCM27_RS24315 and BCM27_RS14640) or BCM27_RS14625 or (BCM27_RS14630 and BCM27_RS22640 and BCM27_RS24325) or (BCM27_RS14620 and BCM27_RS22635 and BCM27_RS24330)

35. thiamine transport via ABC system (rxn05177_c0), EC 7.6.2.p
   H2O [cytosol] + ATP [cytosol] + Thiamin [extracellular space] -> ADP [cytosol] + Phosphate [cytosol] + H+ [cytosol] + Thiamin [cytosol]
   Genes: BCM27_RS17115 and BCM27_RS17120 and BCM27_RS17125